Terpenoid backbone biosynthesis in Latilactobacillus curvatus
Subsystem of Lactobacillus curvatus strain WiKim38 (Tjmoutinho/Lactobacillus), a genome-scale metabolic model of Latilactobacillus curvatus. It holds 10 reactions and 11 genes.
The model file names no subsystems; reactions are grouped by the subsystem or pathway that their identifiers have in BiGG, VMH, KEGG or MetaCyc, so a group may be only a fragment of its pathway.

1. ATP:4-(Cytidine 5'-diphospho)-2-C-methyl-D-erythritol 2-phosphotransferase (rxn03908_c), EC 2.7.1.148
   ATP + 4--cytidine5-diphospho-2-C-methyl-D-erythritol <-> ADP + H+ + 2-phospho-4--cytidine5-diphospho-2-C-methyl-D-erythritol  (cytosol)
   Genes: 28038_._26_._peg_._323

2. ATP:(R)-mevalonate 5-phosphotransferase (rxn01607_c), EC 2.7.1.36
   ATP + Mevalonic acid <-> ADP + H+ + 5-phosphomevalonate  (cytosol)
   Genes: 28038_._26_._peg_._1041 or 28038_._26_._peg_._1623

3. ATP:(R)-5-phosphomevalonate phosphotransferase (rxn02322_c), EC 2.7.4.2
   ATP + H+ + 5-phosphomevalonate <-> ADP + 5-diphosphomevalonate  (cytosol)
   Genes: 28038_._26_._peg_._1039

4. ATP:(R)-5-diphosphomevalonate carboxy-lyase (adding ATP; isopentenyl-diphosphate-forming) (rxn00829_c), EC 4.1.1.33
   ATP + 5-diphosphomevalonate -> ADP + Phosphate + CO2 + Isopentenyldiphosphate  (cytosol)
   Genes: 28038_._26_._peg_._1040

5. trans,trans-Farnesyl-diphosphate:isopentenyl-diphosphate farnesyltranstransferase (rxn01486_c), EC 2.5.1.29
   Isopentenyldiphosphate + Farnesyldiphosphate -> PPi + H+ + Geranylgeranyl diphosphate  (cytosol)
   Genes: 28038_._26_._peg_._265 or 28038_._26_._peg_._266

6. Isopentenyl-diphosphate delta3-delta2-isomerase (rxn00830_c), EC 5.3.3.2
   Isopentenyldiphosphate <-> DMAPP  (cytosol)
   Genes: 28038_._26_._peg_._1038

7. Dimethylallyl-diphosphate:isopentenyl-diphosphate (rxn01213_c), EC 2.5.1.1
   Isopentenyldiphosphate + DMAPP -> PPi + H+ + Geranyldiphosphate  (cytosol)
   Genes: 28038_._26_._peg_._1380

8. Geranyl-diphosphate:isopentenyl-diphosphate geranyltrans-transferase (rxn01466_c), EC 2.5.1.10
   Isopentenyldiphosphate + Geranyldiphosphate -> PPi + H+ + Farnesyldiphosphate  (cytosol)
   Genes: 28038_._26_._peg_._1380 or 28038_._26_._peg_._1380

9. Undecaprenyl diphosphate synthase (rxn09345_c), EC 2.5.1.31
   8 Isopentenyldiphosphate + Farnesyldiphosphate <-> 8 PPi + 8 H+ + Bactoprenyl diphosphate  (cytosol)
   Genes: 28038_._26_._peg_._781

10. (R)-Mevalonate:NAD+ oxidoreductase (CoA-acetylating) (rxn01500_c), EC 1.1.1.88
   2 NAD + CoA + Mevalonic acid <-> 2 NADH + 2 H+ + HMG-CoA  (cytosol)
   Genes: 28038_._26_._peg_._494

Genes: 28038_._26_._peg_._265, 28038_._26_._peg_._266, 28038_._26_._peg_._1038, 28038_._26_._peg_._323, 28038_._26_._peg_._1040, 28038_._26_._peg_._1041, 28038_._26_._peg_._1623, 28038_._26_._peg_._494, 28038_._26_._peg_._1380, 28038_._26_._peg_._1039, 28038_._26_._peg_._781